A KEGG organism pathway
Organism: Neisseria macacae (Prokaryotes > Bacteria > Betaproteobacteria > Neisseria)
Genes are placed on KEGG's reference pathway by orthology. The organism may not use every step.
Only part of this genome's gene assignments is listed here.

Reaction sequence 1
1. D-Fructose 6-phosphate => D-Glucosamine 6-phosphate. L-Glutamine + D-Fructose 6-phosphate <=> L-Glutamate + D-Glucosamine 6-phosphate (R00768, EC 2.6.1.16). Catalysed by glutamine---fructose-6-phosphate transaminase (isomerizing): glmS (MON40_00190).
2. D-Glucosamine 6-phosphate => alpha-D-Glucosamine 1-phosphate. alpha-D-Glucosamine 1-phosphate <=> D-Glucosamine 6-phosphate (R02060, EC 5.4.2.10). Catalysed by phosphoglucosamine mutase: glmM (MON40_03605).
3. alpha-D-Glucosamine 1-phosphate => N-Acetyl-alpha-D-glucosamine 1-phosphate. Acetyl-CoA + alpha-D-Glucosamine 1-phosphate <=> CoA + N-Acetyl-alpha-D-glucosamine 1-phosphate (R05332, EC 2.3.1.157). Catalysed by bifunctional UDP-N-acetylglucosamine pyrophosphorylase / glucosamine-1-phosphate N-acetyltransferase: glmU (MON40_00085).
4. N-Acetyl-alpha-D-glucosamine 1-phosphate => UDP-N-acetyl-alpha-D-glucosamine. UTP + N-Acetyl-alpha-D-glucosamine 1-phosphate <=> Diphosphate + UDP-N-acetyl-alpha-D-glucosamine (R00416, EC 2.7.7.23). Catalysed by bifunctional UDP-N-acetylglucosamine pyrophosphorylase / glucosamine-1-phosphate N-acetyltransferase: glmU.
5. UDP-N-acetyl-alpha-D-glucosamine => UDP-N-acetyl-3-(1-carboxyvinyl)-D-glucosamine. Phosphoenolpyruvate + UDP-N-acetyl-alpha-D-glucosamine <=> UDP-N-acetyl-3-(1-carboxyvinyl)-D-glucosamine + Orthophosphate (R00660, EC 2.5.1.7). Catalysed by UDP-N-acetylglucosamine 1-carboxyvinyltransferase: murA (MON40_13290).
6. UDP-N-acetyl-3-(1-carboxyvinyl)-D-glucosamine => UDP-N-acetylmuramate. UDP-N-acetylmuramate + NAD+ <=> UDP-N-acetyl-3-(1-carboxyvinyl)-D-glucosamine + NADH + H+ (R03191, EC 1.3.1.98). Catalysed by UDP-N-acetylmuramate dehydrogenase: murB (MON40_06785). Alternatively: UDP-N-acetylmuramate + NADP+ <=> UDP-N-acetyl-3-(1-carboxyvinyl)-D-glucosamine + NADPH + H+ (R03192, EC 1.3.1.98). Catalysed by UDP-N-acetylmuramate dehydrogenase: murB.

Reaction sequence 2
1. Sedoheptulose 7-phosphate <=> D-glycero-beta-D-manno-Heptose 7-phosphate (R05645, EC 5.3.1.28). Catalysed by D-sedoheptulose 7-phosphate isomerase: MON40_01250.
2. D-glycero-beta-D-manno-Heptose 7-phosphate => D-glycero-beta-D-manno-Heptose 1,7-bisphosphate. ATP + D-glycero-beta-D-manno-Heptose 7-phosphate <=> ADP + D-glycero-beta-D-manno-Heptose 1,7-bisphosphate (R05646, EC 2.7.1.167). Catalysed by D-glycero-beta-D-manno-heptose-7-phosphate kinase: hldA (MON40_10130).
3. D-glycero-beta-D-manno-Heptose 1,7-bisphosphate => D-glycero-beta-D-manno-Heptose 1-phosphate. D-glycero-beta-D-manno-Heptose 1,7-bisphosphate + H2O <=> D-glycero-beta-D-manno-Heptose 1-phosphate + Orthophosphate (R05647, EC 3.1.3.82). Catalysed by D-glycero-D-manno-heptose 1,7-bisphosphate phosphatase: gmhB (MON40_10890).
4. D-glycero-beta-D-manno-Heptose 1-phosphate => ADP-D-glycero-beta-D-manno-heptose. ATP + D-glycero-beta-D-manno-Heptose 1-phosphate <=> Diphosphate + ADP-D-glycero-beta-D-manno-heptose (R05644, EC 2.7.7.70). Catalysed by D-glycero-beta-D-manno-heptose 1-phosphate adenylyltransferase: rfaE2 (MON40_11075).
5. ADP-D-glycero-beta-D-manno-heptose <=> ADP-L-glycero-beta-D-manno-heptose (R05176, EC 5.1.3.20). Catalysed by ADP-L-glycero-D-manno-heptose 6-epimerase: rfaD (MON40_10135).

Reaction sequence 3
1. D-Ribulose 5-phosphate => D-Arabinose 5-phosphate. D-Arabinose 5-phosphate <=> D-Ribulose 5-phosphate (R01530, EC 5.3.1.13). Catalysed by arabinose-5-phosphate isomerase: MON40_02575.
2. D-Arabinose 5-phosphate => 3-Deoxy-D-manno-octulosonate 8-phosphate. 3-Deoxy-D-manno-octulosonate 8-phosphate + Orthophosphate <=> Phosphoenolpyruvate + D-Arabinose 5-phosphate + H2O (R03254, EC 2.5.1.55). Catalysed by 2-dehydro-3-deoxyphosphooctonate aldolase (KDO 8-P synthase): kdsA (MON40_07735).
3. 3-Deoxy-D-manno-octulosonate 8-phosphate => 3-Deoxy-D-manno-octulosonate. 3-Deoxy-D-manno-octulosonate 8-phosphate + H2O <=> 3-Deoxy-D-manno-octulosonate + Orthophosphate (R03350, EC 3.1.3.45). Catalysed by 3-deoxy-D-manno-octulosonate 8-phosphate phosphatase (KDO 8-P phosphatase): MON40_02580.
4. 3-Deoxy-D-manno-octulosonate => CMP-3-deoxy-D-manno-octulosonate. CTP + 3-Deoxy-D-manno-octulosonate <=> Diphosphate + CMP-3-deoxy-D-manno-octulosonate (R03351, EC 2.7.7.38). Catalysed by 3-deoxy-manno-octulosonate cytidylyltransferase (CMP-KDO synthetase): kdsB (MON40_10110).

Reaction sequence 4
1. D-Glucose 1-phosphate => dTDP-glucose. dTTP + D-Glucose 1-phosphate <=> Diphosphate + dTDP-glucose (R02328, EC 2.7.7.24). Catalysed by glucose-1-phosphate thymidylyltransferase: rfbA (MON40_09765).
2. dTDP-glucose => dTDP-4-oxo-6-deoxy-D-glucose. dTDP-glucose <=> dTDP-4-oxo-6-deoxy-D-glucose + H2O (R06513, EC 4.2.1.46). Catalysed by dTDP-glucose 4,6-dehydratase: rffG (MON40_09755).
3. dTDP-4-oxo-6-deoxy-D-glucose <=> dTDP-4-dehydro-beta-L-rhamnose (R06514, EC 5.1.3.13). Catalysed by dTDP-4-dehydrorhamnose 3,5-epimerase: rfbC (MON40_09770).
4. dTDP-4-dehydro-beta-L-rhamnose => dTDP-L-rhamnose. dTDP-L-rhamnose + NADP+ <=> dTDP-4-dehydro-beta-L-rhamnose + NADPH + H+ (R02777, EC 1.1.1.133). Catalysed by dTDP-4-dehydrorhamnose reductase: rfbD (MON40_09830).

Reaction sequence 5
1. 1,6-Anhydro-N-acetyl-beta-muramate => N-Acetylmuramic acid 6-phosphate. ATP + 1,6-Anhydro-N-acetyl-beta-muramate + H2O <=> ADP + N-Acetylmuramic acid 6-phosphate (R12755, EC 2.7.1.170). Catalysed by anhydro-N-acetylmuramic acid kinase: MON40_11115.
2. N-Acetylmuramic acid 6-phosphate => N-Acetylmuramate. N-Acetylmuramic acid 6-phosphate + H2O <=> N-Acetylmuramate + Orthophosphate (R11785, EC 3.1.3.105). Catalysed by N-acetyl-D-muramate 6-phosphate phosphatase: MON40_03770.
3. N-Acetylmuramate => N-Acetylmuramic acid alpha-1-phosphate. N-Acetylmuramate + ATP <=> N-Acetylmuramic acid alpha-1-phosphate + ADP (R11024, EC 2.7.1.221). Catalysed by N-acetylmuramate 1-kinase: MON40_00930.
4. N-Acetylmuramic acid alpha-1-phosphate => UDP-N-acetylmuramate. N-Acetylmuramic acid alpha-1-phosphate + UTP <=> UDP-N-acetylmuramate + Diphosphate (R11025, EC 2.7.7.99). Catalysed by N-acetyl-alpha-D-muramate 1-phosphate uridylyltransferase: MON40_02455.

Reaction sequence 6
1. alpha-D-Glucose => alpha-D-Glucose 6-phosphate. ATP + alpha-D-Glucose <=> ADP + alpha-D-Glucose 6-phosphate (R01786, EC 2.7.1.2). Catalysed by glucokinase: MON40_02995.
2. alpha-D-Glucose 6-phosphate => D-Glucose 1-phosphate. D-Glucose 1-phosphate <=> alpha-D-Glucose 6-phosphate (R00959, EC 5.4.2.2). Catalysed by phosphomannomutase / phosphoglucomutase: MON40_09080.
3. D-Glucose 1-phosphate => UDP-glucose. UTP + D-Glucose 1-phosphate <=> Diphosphate + UDP-glucose (R00289, EC 2.7.7.9). Catalysed by UTP--glucose-1-phosphate uridylyltransferase: galU (MON40_05990).

Reaction sequence 7 (genes listed for only part of it)
1. Sedoheptulose 7-phosphate <=> D-glycero-alpha-D-manno-Heptose 7-phosphate (R09769, EC 5.3.1.28). Catalysed by D-sedoheptulose 7-phosphate isomerase: MON40_01250.
2. D-glycero-alpha-D-manno-Heptose 7-phosphate => D-glycero-alpha-D-manno-Heptose 1,7-bisphosphate. Reaction R09770.
3. D-glycero-alpha-D-manno-Heptose 1,7-bisphosphate => D-glycero-alpha-D-manno-Heptose 1-phosphate. D-glycero-alpha-D-manno-Heptose 1,7-bisphosphate + H2O <=> D-glycero-alpha-D-manno-Heptose 1-phosphate + Orthophosphate (R09771, EC 3.1.3.83). Catalysed by D-glycero-D-manno-heptose 1,7-bisphosphate phosphatase: gmhB.
4. D-glycero-alpha-D-manno-Heptose 1-phosphate => GDP-D-glycero-alpha-D-manno-heptose. Reaction R09772.

Further reactions
UDP-N-acetyl-alpha-D-glucosamine => UDP-2-acetamido-4-dehydro-2,6-dideoxyglucose. UDP-N-acetyl-alpha-D-glucosamine <=> UDP-2-acetamido-4-dehydro-2,6-dideoxyglucose + H2O (R10266, EC 4.2.1.135). Catalysed by UDP-N-acetylglucosamine 4,6-dehydratase: MON40_11945.
CDP-4-dehydro-6-deoxy-D-glucose => CDP-4-dehydro-3,6-dideoxy-D-glucose. CDP-4-dehydro-3,6-dideoxy-D-glucose + NAD+ + H2O <=> CDP-4-dehydro-6-deoxy-D-glucose + NADH + H+ (R03391, EC 1.17.1.1). Catalysed by CDP-4-dehydro-6-deoxyglucose reductase, E3: MON40_07580.
CDP-4-dehydro-6-deoxy-D-glucose => CDP-4-dehydro-3,6-dideoxy-D-glucose. CDP-4-dehydro-3,6-dideoxy-D-glucose + NADP+ + H2O <=> CDP-4-dehydro-6-deoxy-D-glucose + NADPH + H+ (R03392, EC 1.17.1.1). Catalysed by CDP-4-dehydro-6-deoxyglucose reductase, E3: MON40_07580.
UDP-N-acetyl-alpha-D-glucosamine => UDP-N-acetyl-2-amino-2-deoxy-D-glucuronate. UDP-N-acetyl-alpha-D-glucosamine + 2 NAD+ + H2O <=> UDP-N-acetyl-2-amino-2-deoxy-D-glucuronate + 2 NADH + 2 H+ (R00421, EC 1.1.1.136). Catalysed by UDP-N-acetyl-D-glucosamine dehydrogenase: MON40_11890.
UDP-N-acetyl-2-amino-2-deoxy-D-glucuronate => UDP-2-acetamido-2-deoxy-alpha-D-ribo-hex-3-uluronate. UDP-N-acetyl-2-amino-2-deoxy-D-glucuronate + NAD+ <=> UDP-2-acetamido-2-deoxy-alpha-D-ribo-hex-3-uluronate + NADH + H+ (R10140, EC 1.1.1.335). Catalysed by UDP-N-acetyl-2-amino-2-deoxyglucuronate dehydrogenase: MON40_05915.
D-Mannose 6-phosphate <=> D-Mannose 1-phosphate (R01818, EC 5.4.2.8). Catalysed by phosphomannomutase / phosphoglucomutase: MON40_09080.
alpha-D-Glucose 6-phosphate <=> D-Fructose 6-phosphate (R13199, EC 5.3.1.9). Catalysed by glucose-6-phosphate isomerase: pgi (MON40_02980), pgi (MON40_11015).
N-Acetyl-D-glucosamine => N-Acetyl-alpha-D-glucosamine 1-phosphate. N-Acetyl-D-glucosamine + ATP <=> N-Acetyl-alpha-D-glucosamine 1-phosphate + ADP (R08968, EC 2.7.1.162, 2.7.1.-). Catalysed by N-acetylmuramate 1-kinase: MON40_00930.
D-Fructose => D-Fructose 6-phosphate. ATP + D-Fructose <=> ADP + D-Fructose 6-phosphate (R00760, EC 2.7.1.4). Catalysed by fructokinase: MON40_10800.

Name of this pathway: Biosynthesis of nucleotide sugars - Neisseria macacae
KEGG pathway nmb01250
Class: Pathway map

Modules complete in this genome
CMP-KDO biosynthesis, ribulose-5P => CMP-KDO (M00063)
ADP-LDmanHep biosynthesis, sedoheptulose-7P => ADP-LDmanHep (M00064)
UDP-Glc biosynthesis, Glc => UDP-Glc (M00549)
dTDP-L-Rha biosynthesis, Glc-1P => dTDP-L-Rha (M00793)
UDP-GlcNAc biosynthesis, prokaryotes, Fru-6P => UDP-GlcNAc (M00909)
UDP-MurNAc biosynthesis, Fru-6P => UDP-MurNAc (M00995)
UDP-MurNAc biosynthesis, anhMurNAc => UDP-MurNAc (M00996)
